A KEGG organism pathway
Organism: Helicobacter pylori oki112 (Prokaryotes > Bacteria > Campylobacterota > Helicobacter)
Genes are placed on KEGG's reference pathway by orthology. The organism may not use every step.

Reactions:
  1-Acyl-sn-glycerol 3-phosphate => Phosphatidate. Phosphatidate + CoA <=> 1-Acyl-sn-glycerol 3-phosphate + Acyl-CoA (R02241, EC 2.3.1.51). Catalysed by 1-acyl-sn-glycerol-3-phosphate acyltransferase: HPOKI112_07135.
  Acyl phosphate + sn-Glycerol 3-phosphate => 1-Acyl-sn-glycerol 3-phosphate. Acyl phosphate + sn-Glycerol 3-phosphate <=> 1-Acyl-sn-glycerol 3-phosphate + Orthophosphate (R12241, EC 2.3.1.275). Catalysed by acyl phosphate:glycerol-3-phosphate acyltransferase: HPOKI112_07645.
  1,2-Diacyl-sn-glycerol => Phosphatidate. ATP + 1,2-Diacyl-sn-glycerol <=> ADP + Phosphatidate (R02240, EC 2.7.1.107). Catalysed by diacylglycerol kinase (ATP): HPOKI112_03540.
  Glycerol <=> D-Glyceraldehyde. Glycerol + NADP+ <=> D-Glyceraldehyde + NADPH + H+ (R01041, EC 1.1.1.2). Catalysed by alcohol dehydrogenase (NADP+): HPOKI112_05830.
  Acyl-[acyl-carrier protein] => Acyl phosphate. Acyl-[acyl-carrier protein] + Orthophosphate <=> Acyl phosphate + Acyl-carrier protein (R12240, EC 2.3.1.274). Catalysed by phosphate acyltransferase: HPOKI112_01295.

The pathway described above: Glycerolipid metabolism - Helicobacter pylori oki112
KEGG pathway hpyc00561
Class: Metabolism > Lipid metabolism
